Exchange/demand reactions in Homo sapiens
Subsystem of blankName (saracardoso/Metabolic_Models), a genome-scale metabolic model of Homo sapiens. It holds 1497 reactions.

1. Transport of Myo-Inositol 1-Phosphate, Proton Symport
   H+ [extracellular] + inositol-1-phosphate [extracellular] <=> H+ [cytosol] + inositol-1-phosphate [cytosol]
   Evidence: PMID 8145081

Boundary reactions, extracellular, closed by default: benzo[a]pyrene; naphthalene; aflatoxin B1; trichloroethene; bromobenzene; 7,12-dimethylbenz[a]anthracene; 4-(n-nitrosomethylamino)-1-(3-pyridyl)-1-butanone; 1-nitronaphthalene; 1,1-dichloroethylene; 1,2-dibromoethane; chylomicron; SMCFA-blood-pool; heptylic acid; nonanoic acid; undecylic acid; NEFA blood pool in; VLDL; HDL remnant; NEFA blood pool out; phospholipids extracellular pool; PNP; lactose; thiamin-PPP; dihydroneopterin; keratan sulfate I, degradation product 1; hyaluronan biosynthesis, precursor 1; disialyl-T antigen; LPL; gamma-tocotrienol; chitin-component; 1-organyl-2-lyso-sn-glycero-3-phosphocholine; 10-formyl-THF-glu(5); 10-formyl-THF-glu(6); fatty acid pool; (24R)-24,25-dihydroxycalciol; 4-nitrocatechol; 4-hydroxy-tolbutamide; 4-nitrophenyl-sulfate; 5alpha-dihydrotestosterone-glucuronide; 5alpha-dihydrotestosterone-sulfate; pentaglutamyl-folate(DHF); pentaglutamyl-folate(THF); hexaglutamyl-folate(DHF); 6beta-hydroxytestosterone; hexaglutamyl-folate(THF); type III A glycolipid; type IIIAb; N-acetylglucosamine; acetylcholine; sialyl(1,3)-sialyl(2,6)-galactosylgloboside; sialyl(2,3)-sialyl(2,6)-galactosylgloboside; 3,8-LD1; disialylgalactosylgloboside; VI3NeuAc-nLc6Cer; 1-alkyl-2-lysoglycerol-3-phosphocholine; antipyrine; alpha-pinene-oxide; (+)-alpha-pinene; bilirubin-monoglucuronoside; coumarin; deoxyguanosine; digalactosylceramidesulfate; deoxyinosine; edaravone; 2,6-dimethylheptanoyl-carnitine; deoxyribose; aflatoxin B1-exo-8,9-epoxide; ebastine; hydroxylated-ebastine; 16-glucuronide-estriol; estrone-glucuronide; III3Fuc-nLc6Cer; glycolipid; fucacgalfucgalacglcgalgluside heparan sulfate; IV3NeuAc,III3Fuc-nLc4Cer; fucfuc132galacglcgal14acglcgalgluside heparan sulfate; fucfucfucgalacglcgal14acglcgalgluside heparan sulfate; lacto-N-fucopentaosyl-III-ceramide; fucgalfucgalacglcgalgluside heparan sulfate; fucosyl-galactosylgloboside; 6-deoxy-L-galactose; gal-glcnac-gal-globoside; galfuc12gal14acglcgalgluside heparan sulfate; galfucgalacglcgal14acglcgalgluside heparan sulfate; galgalfucfucgalacglcgalacglcgal14acglcgalgluside heparan sulfate; galgalgalthcrm heparan sulfate; GD1beta; GP1c; GT1a; guanine; 4-hydroxy-17beta-estradiol; umbelliferone; 6-hydroxypaclitaxel; IDP; leukotriene A4; maltotriose; 3-mercaptolactate-cysteine-disulfide; nifedipine; hydroxy-nifedipine; 9-O-acetylated-GD3; 9-O-acetylated-GT3; (1R,2S)-naphthalene 1,2-oxide; [protein]-L-lysine; perillyl alcohol; sphingosylphosphorylcholine; starch structure 1; starch structure 2; D-tagatose; paclitaxel; tolbutamide; trehalose; 3,5,3-triiodothyronine-4-sulfate; testosterone glucuronide; testosterone sulfate; tyramine-O-sulfate; UTP; 14-hydroxytetradecanoic acid; 16-hydroxyhexadecanoic acid; 19-hydroxytestosterone; maltodecaose; phenylacetylglycine; itaconate; D-ribulose; hyodeoxycholate; glycodeoxycholate; 4-nitrophenyl-phosphate; 5-L-gamma-glutamyl; agmatine; G00022; G00032; G00086; N-acetyl-D-mannosamine; spermine dialdehyde; G00040; G00079; G00082; G00083; V3(NeuAc)2-Gb5Cer; n5m2masn; glcnac-alpha-1,4-core 2; 3-deoxy-D-glycero-D-galacto-2-nonulosonic acid; eumelanin; core 5; core 7; core 8; 4-hydroxyretinoic acid; dolichol; albumin; Fatty Acid 9-Cis-Retinol; ceramide-1P pool.

Boundary reactions, extracellular, closed by default: (4Z,7Z,10Z,13Z,16Z)-DPA; Ley Glycolipid; glycogenin G4G7; Glycogen, Structure 4 (Glycogenin-1,6-{2[1,4-Glc], [1,4-Glc]}); Glycogen, Structure 5 (Glycogenin-2[1,4-Glc]); (6Z,9Z)-octadecadienoic acid; (6Z,9Z,12Z,15Z,18Z,21Z)-THA; (6Z,9Z,12Z,15Z,18Z)-TPA; cholesterol-ester pool; cholest-5-ene-3beta,7alpha,24(S)-triol; cholest-5-ene-3beta,7alpha,25-triol; cholest-5-ene-3beta,7alpha,27-triol; 4-aminobutanal; 6-[(1S,2R)-1,2-dihydroxy-3-triphosphooxypropyl]-7,8-dihydropterin; CTP; glycerone; dTMP; dTTP; isomaltose; gamma-glutamyl-beta-cyanoalanine; gamma-glutamyl-3-aminopropiononitrile; prostaglandin H2; prostaglandin I2; dTDP; L-3-cyanoalanine; antichymotrypsin; antitrypsin; fibrinogen; haptoglobin; plasminogen; prothrombin; prostaglandin B1; prostaglandin C1; prostaglandin C2; malonyl-CoA; eicosanoyl-CoA; CoA; 3-oxodocosanoyl-CoA; spermine monoaldehyde; spermidine monoaldehyde 2; spermidine dialdehyde; hypothiocyanite; spermidine monoaldehyde 1; maltopentaose; beta-casomorphin; beta-casomorphin (1-6); neocasomorphin; neocasomorphin (1-5); apelin-13; apelin-(1-12); maltoheptaose; maltononaose; kinetensin; kinetensin 1-7; kinetensin 1-8; neuromedin N; neuromedin N(1-4); kinetensin 1-3; kinetensin 4-8; N-acetyl-seryl-aspartyl-lysyl-proline; N-acetyl-seryl-aspartate; lysyl-proline; UDP-galactose; D-galactosyl-N-acylsphingosine; alloxan; alpha-CEHC-glucuronide; 3-carboxy-alpha-chromanol; Sebacoyl Carnitine; Malonyl Carnitine; Succinyl Carnitine; Adipoyl Carnitine; Suberyl Carnitine; Lauroyl Carnitine; Docosanedioicacid; Tetradecadienoyl Carnitine; D-alanyl-D-alanine; Beta-Glucans; Beta Glucan-Glycocholate Complex; Beta Glucan-Taurocholic Acid Complex; Beta Glucan-Taurodeoxycholic Acid Complex; Glycyl-Glycine; Gums; Guar Gum-Deoxyxholic Acid Complex; Guar Gum-Glycocholate Complex; Guar Gum-Taurocholic Acid Complex; Leucyl-Glycine; Pectin; Pectin-Deoxycholic Acid Complex; Pectin-Glycocholate Complex; Pectin-Taurocholic Acid Complex; Psyllium; Psillium-Glycocholic Acid Complex; Psyllium-Taurocholic Acid Complex; Psyllium-Taurodeoxycholic Acid Complex; S-Sulfo-L-Cysteine; cysteamine; dephospho-CoA; hypotaurine; phosphopantetheine; pantetheine; AICAR; N-carbamoyl-L-aspartate; 3-ureidopropionate; (6Z,9Z)-octadecadienoylcarnitine; palmitoleoyl-carnitine; 3-Methyl-Thio-Propionate; 21-hydroxypregnenolone; 3-ureidoisobutyrate; dihydrothymine; 5(S)-HPETE; Acetyl-L-Lysine; Acetyl-Threonine; 2-Hydroxyadipic Acid; 19-Hydroxyandrost-4-Ene-3,17-Dione; biliverdin; N-acetylmethionine; lipoxin B4; N-acetyl-L-alanine; N-acetyl-L-asparagine; 5,12,20-TriHETE; (9E)-octadecenoylcarnitine; N-formimino-L-glutamate; homocarnosine; 20-COOH-LTB4; 20-OH-LTB4; N-acetyl-L-aspartate; N-(omega)-hydroxyarginine; saccharopine; Cia-5,8, Tetradecadienoic Acid; threonate; 10-HETE; Acetyl Isoleucine (Chemspider Id: 9964364); N-Acetylleucine; Acetylhomoserine; Phenylacetylglycine_phacgly; N-acetyl-L-glutamate; Glycerol 2-Phosphate; L-cysteate; OAA; Phenyllactate; (9E)-tetradecenoic acid; Alanyl-Arginyl-Cysteine; Alanyl-Arginyl-Glycine; Alanyl-Histidyl-Alanine; Alanyl-Lysine-Threonine; Arginyl-Alanyl-Alanine; Arginyl-Alanine-Phenylalanine; Arginyl-Alanyl-Threonine; Arginyl-Arginine; Arginyl-Arginyl-Lysine.

Boundary reactions, extracellular, closed by default: Arginyl-Arginyl-Metheonine; Arginyl-Cystinyl-Glycine; Arginyl-Cystinyl-Serine; Arginyl-Glutamyl-Glutamate; Arginyl-Glutamyl-Proline; Arginyl-Glycyl-Glycine; Arginyl-Histidyl-Threonine; Arginyl-Leucyl-Phenylalanine; Arginyl-Lysyl-Aspartate; Arginyl-Phenylalanine-Arginine; Arginyl-Prolyl-Methionine; Arginyl-Prolyl-Threonine; Arginyl-Seryl-Serine; Argtyrval; Arginyl-Valyl-Tryptophan; Asparaginyl-Asparaginyl-Arginine; Asparaginyl-Cysteinyl-Cysteine; Asparaginyl-Methionyl-Proline; Asparaginyl-Phenylalanyl-Aspartate; Asparaginyl-Phenylalanyl-Cysteine; Asparaginyl-Tyrosyl-Glycine; Asparaginyl-Tyrosyl-Phenylalanine; Asparaginyl-Tyrosyl-Threonine; Asparaginyl-Alanyl-Arginine; Aspartyl-Asparaginyl-Glutamate; Aspartyl-Glutamate; Aspartyl-Glutamyl-Proline; Aspartyl-Glutamyl-Tryptophan; Aspartyl-Histidyl-Cysteine; Aspartyl-Histidyl-Proline; Aspartyl-Lysyl-Glutamate; Aspartyl-Lysyl-Histidine; Aspartyl-Prolyl-Lysine; Cystyl-Asparaginyl-Methionine; Cystyl-Aspartyl-Phenylalanine; Cystyl-Cysteine; Cystyl-Glutaminyl-Methionine; Cystyl-Glutamyl-Histidine; Cystyl-Glutamyl-Tryptophan; Cystyl-Seryl-Methionine; Cystyl-Tyrosyl-Asparagine; Glutaminyl-Asparaginyl-Glutamine; Glutaminyl-Histidyl-Histidine; Glutaminyl-Histidyl-Lysine; Glutaminyl-Lysyl-Lysine; Glutaminyl-Lysyl-Tryptophan; Glutaminyl-Prolyl-Glutamate; Glutaminyl-Tryptophanyl-Glutamate; Glutaminyl-Tyrosyl-Leucine; Glutaminyl-Arginyl-Leucine; Glutaminyl-Asparaginyl-Leucine; Glutamyl-Glutamate; Glutamyl-Isoleucyl-Lysine; Glutamyl-Leucine; Glutamyl-Methionine; Glutamyl-Methioninyl-Histidine; Glutamyl-Threonine; Glutamyl-Threonyl-Lysine; Glutamyl-Tryptophanyl-Alanine; Glycyl-Histidyl-Asparagine; Glycyl-Histidyl-Lysine; Glycyl-Lysyl-Phenylalanine; Glycyl-Tyrosyl-Lysine; Glycyl-Valyl-Histidine; Histidyl-Arginyl-Cysteine; Histidyl-Arginyl-Serine; Histidyl-Aspartate; Histidyl-Cystyl-Cysteine; Histidyl-Glutaminyl-Alanine; Histidyl-Glutamate; Histidyl-Glutamyl-Glutamine; Histidyl-Lysyl-Lysine; Histidyl-Histidyl-Lysine; Histidyl-Lysyl-Alanine; Histidyl-Lysyl-Glutamate; Histidyl-Lysyl-Isoleucine; Histidyl-Lysyl-Threonine; Histidyl-Lysyl-Valine; Histidyl-Methionine; Histidyl-Methionyl-Glutamine; Histidyl-Phenylalanyl-Arginine; Histidyl-Prolyl-Lysine; Histidyl-Tryptophanyl-Histidine; Isoleucyl-Arginyl-Isoleucine; Isoleucyl-Asparaginyl-Histidine; Isolecyl-Aspartate; Isolecyl-Glutaminyl-Glutamate; Isolecyl-Glycyl-Arginine; Isolecyl-Prolyl-Lysine; Isolecyl-Tryptophanyl-Tyrosine; Leucyl-Alanyl-Arginine; Leucyl-Asparaginyl-Aspartate; Leucyl-Aspartyl-Lysine; Leucyl-Leucyl-Tryptophan; Leucyl-Proline; Leucyl-Prolyl-Arginine; Leucyl-Seryl-Tryptophan; Leucyl-Tryptophan; Leucyl-Tryptophanyl-Arginine; Leucyl-Tyrosyl-Tyrosine; Leucyl-Valine; Lysyl-Arginyl-Leucine; Lysyl-Cysteinyl-Histidine; Lysyl-Glutaminyl-Phenylalanine; Lysyl-Glutamyl-Glutamate; Lysyl-Lysyl-Lysine; Lysyl-Phenylalanyl-Isoleucine; Lysyl-Tryptophanyl-Arginine; Lysyl-Tyrosyl-Isoleucine; Lysyl-Valyl-Phenylalanine; Lysyl-Valyl-Tryptophan; Methionyl-Arginyl-Leucine; Methionyl-Asparaginyl-Tyrosine; Methionyl-Glutaminyl-Tyrosine; Methionyl-Glycyl-Arginine; Methionyl-Histidyl-Lysine; Methionyl-Phenylalanyl-Arginine; Methionyl-Tryptophanyl-Phenylalanine; Phenylalanyl-Asparaginyl-Methionine; Phenylalanyl-Aspartate; Phenylalanyl-Glutaminyl-Phenylalanine; Phenylalanyl-Leucine; Phenylalanyl-Leucyl-Aspartate; Phenylalanyl-Leucyl-Histidine; Phenylalanyl-Lysyl-Alanine; Phenylalanyl-Lysyl-Proline; Phenylalanyl-Phenylalanine; Phenylalanyl-Phenylalaninyl-Asparagine; Phenylalanyl-Prolyl-Arginine; Phenylalanyl-Seryl-Tryptophan; Phenylalanyl-Tryptophanyl-Leucine; Phenylalanyl-Tyrosine; Phenylalanyl-Tyrosinyl-Glutamine; Phenylalanyl-Tyrosinyl-Lysine; Prolyl-Arginyl-Aspartate; Prolyl-Arginyl-Cysteine; Prolyl-Asparaginyl-Cysteine; Prolyl-Cysteine; Prolyl-Glutaminyl-Proline; Prolyl-Glutamatsyl-Lysine; Prolyl-Histidine; Prolyl-Leucyl-Arginine; Prolyl-Lysyl-Proline; Prolyl-Phenylalanine; Prolyl-Prolyl-Arginine; Prolyl-Prolyl-Proline; Prolyl-Tryptophanyl-Lysine; Prolyl-Tryptophanyl-Threonine; Seryl-Arginyl-Alanine; Seryl-Arginyl-Tryptophan.

Boundary reactions, extracellular, closed by default: Seryl-Cysteinyl-Arginine; Seryl-Lysyl-Histidine; Seryl-Phenylalanyl-Lysine; Seryl-Tryptophanyl-Histidine; Threonyl-Arginyl-Tyrosine; Threonyl-Asparaginyl-Tyrosine; Threonyl-Glutaminyl-Glutamate; Threonyl-Glutaminyl-Tyrosine; Threonyl-Histidinyl-Histidine; Threonyl-Methionyl-Arginine; Threonyl-Phenylalanyl-Arginine; Threonyl-Seryl-Arginine; Threonyl-Threonyl-Arginine; Threonyl-Tyrosyl-Methionine; Tryptophanyl-Alanyl-Proline; Tryptophanyl-Arginyl-Alanine; Tryptophanyl-Aspartyl-Aspartate; Tryptophanyl-Glutaminyl-Glutamine; Tryptophanyl-Glutamyl-Glycine; Tryptophanyl-Glutamyl-Leucine; Tryptophanyl-Glutamyl-Proline; Tryptophanyl-Glutamyl-Tyrosine; Tryptophanyl-Glycyl-Leucine; Tryptophanyl-Glycyl-Phenylalanine; Tryptophanyl-Histidyl-Methionine; Tryptophanyl-Isoleucyl-Lysine; Tryptophanyl-Isoleucyl-Tryptophan; Tryptophanyl-Leucyl-Valine; Tryptophanyl-Lysine; Tryptophanyl-Methionyl-Arginine; Tryptophanyl-Methionyl-Valine; Tryptophanyl-Phenylalanine; Tryptophanyl-Prolyl-Glycine; Tryptophanyl-Prolyl-Leucine; Tryptophanyl-Prolyl-Valine; Tryptophanyl-Seryl-Tyrosine; Tryptophanyl-Threonyl-Glutamate; Tryptophanyl-Threonyl-Isoleucine; Tryptophanyl-Threonyl-Tyrosine; Tryptophanyl-Tyrosyl-Glutamine; Tryptophanyl-Tyrosyl-Tyrosine; Tryptophanyl-Valyl-Aspartate; Tyrosyl-Alanine; Tyrosyl-Alaninyl-Phenylalanine; Tyrosyl-Arginyl-Glutamate; Tyrosyl-Arginyl-Serine; Tyrosyl-Aspartyl-Arginine; Tyrosyl-Cysteinyl-Glycine; Tyrosyl-Cysteinyl-Threonine; Tyrosyl-Glutamate; Tyrosyl-Leucyl-Arginine; Tyrosyl-Phenylalanyl-Tyrosine; Tyrosyl-Threonine; Tyrosyl-Tryptophanyl-Phenylalanine; Tyrosyl-Tyrosine; Tyrosyl-Valyl-Methionine; Valyl-Histidyl-Asparagine; Valyl-Leucyl-Phenylalanine; Valyl-Lysyl-Tyrosine; Valyl-Phenylalanyl-Arginine; Valyl-Prolyl-Tryptophan; Valyl-Seryl-Arginine; Valyl-Tryptophanyl-Phenylalanine; Valyl-Tryptophanyl-Valine; Valyl-Valine; Tryptophanyl-Glycyl-Aspartate; Hexanoate (N-C6:0); core 4; glcnac-alpha-1,4-core 1; de-Fuc form of PA6 (wo peptide linkage); cis-aconitate; O-methylhippurate; 5beta-cholestane-3alpha,7alpha,26-triol; 7alpha-hydroxycholest-4-en-3-one; 7alpha,12alpha-dihydroxycholest-4-en-3-one; Glycylleucine; Glycyl-Phenylalanine; D-glucarate; maltohexaose; 2-methylbutyrylglycine; 3-methylcrotonoylglycine; N-Acetyl-Tyrosine; Vanil-Lactate; N-Acetylvanilalanine; 2-Hydroxy-3-Methyl-Valerate; 2-Methyl-3-Hydroxy-Butyrate; 3-Methyl-Glutaconate; 3-Methyl-Glutarate; Propionyl-Glycine; Mevalonate-Lactone; Tiglyl Glycine; Glutaconate; 3-Hydroxyisovaleric Acid; 3-Hydroxy-Adipate; 3-Hydroxy-Sebacic Acid; 3-Hydoxy-Suberic Acid; 5-Hydroxyhexanoic Acid; 7-Hydroxy-Octanoate; Ethylmalonic Acid; Hexanoyl-Glycine; Methyl-Succinate; Suberyl-Glycine; 7Z,10Z-Hexadecadienoic Acid; (Z,Z,Z)-7,10,13-Hexadecatrienoic Acid; Trans-Delta-2-Heptadecanoic Acid; Trans,Cis,Cis-2,11,14-Eicosatrienoic Acid; 5,8,11,14,17-Eicosapentenoic Acid; isobutyrylglycine; 16alpha-hydroxydehydroepiandrosterone; 2-hydroxyestradiol-17beta; 2-methoxyestrone; cholesterol-ester-palm; 15-deoxy-prostaglandin J2; tryptamine; N-methylsalsolinol; S-adenosylmethioninamine; apoB100; apoC1; apoC2; apoC3; Dopamine-4-O-Glucuronide; Dopamine-3-O-Glucuronide; 4-S-Glutathionyl-5,6-Dihydroxyindoline; 5-S-Cysteinyldopamine; 5-S-glutathionyl-dopamine; 6,7-dihydroxy-1,2,3,4-tetrahydroisoquinoline; 1,2-dehydrosalsolinol; GD2; GD1a; 5-S-glutathionyl-L-dopa; 5-S-Cysteinylglycine Dopa; 5-S-cysteinyldopa; Ganglioside Gm1; GM1b; GD1b; GT1b; 3-Dehydrochenodeoxychollyc acid; 7oxo-3alpha-hydroxy-5beta-cholan-24-oic acid; 3-Dehydrocholic acid; 3oxo-7alpha,12alpha-Dihydroxy-5beta-cholan-24-oic acid; 3-dehydro-Deoxycholate; 3-dehydro-Lithocholate; Cholic acid-24glucuronide, CA-24G; Cholic acid 3-sulfate; Chenodeoxycholic acid-24glucuronide, CDCA-24G; Chenodeoxycholic acid-3glucuronide, CDCA-3G; Deoxycholic acid-24glucuronide, CDA-24G; Deoxycholic acid-3glucuronide, CDA-3G; Deoxycholic acid 3-sulfate; Glycocholic acid 3-sulfate; Glycochenodeoxycholic acid 3-sulfate; Glycodeoxycholic acid 3-sulfate.

Boundary reactions, extracellular, closed by default: Glycoursodeoxycholic acid 3-sulfate; Hyocholic acid-24glucuronide, HCA-24G; Hyocholic acid-6glucuronide, HCA-6G; Hyodeoxycholic acid-24glucuronide, HDCA-24G; Hyodeoxycholic acid-6glucuronide, HDCA-6G; Hyocholic acid; gamma-Muricholate; Lithocholic acid-24glucuronide, CDCA-24G; Lithocholic acid-3glucuronide, CDCA-3G; Lithocholic acid 3-sulfate; Taurocholic acid 3-sulfate; Taurochenodeoxycholic acid 3-sulfate; Taurodeoxycholic acid 3-sulfate; Taurohyocholic acid; N-(3alpha,6alpha,7alpha-Trihydroxy-5beta-cholan-24-oyl)taurine; Tauroursodeoxycholic acid 3-sulfate; 12-HT or M-VI, 12-hydroxy tacrolimus; 13,31-O-Didesmethyl-tacrolimus; 13-O-desmethyl tacrolimus, 13-DMT or M-I; 1,4-Dihydroxy-midazolam; 13,15-O-didesmethyl tacrolimus; 15,31-O-Didesmethyl-tacrolimus; 15-DMT or M-III, 15-O-desmethyl tacrolimus; 1-hydroxy S-ibuprofen; 1-hydroxy S-ibuprofen-glucuronide; 1'-OH-midazolam-glucuronide; 1'-OH-midazolam; 2-hydroxy-atorvastatin-acid / ortho-hydroxy-atorvastatin acid; 2-hydroxy-atorvastatin-acyl-glucuronide; 2-hydroxy-atorvastatin-lactone / ortho-hydroxy-atorvastatin lactone; 2-hydroxy-atorvastatin-lactone-glucuronide; 2-hydroxy-R-ibuprofen; 2-hydroxy-S-ibuprofen; 2-hydroxy S-ibuprofen-glucuronide; 31-DMT or M-II, 31-O-desmethyl tacrolimus; 3'-alpha,5'beta-dihydroxy-pravastatin / 3'-alpha5'beta6'beta-trihydroxy pravastatin; 3',5'-dihydrodiol-simvastatin-lactone form; 3-hydroxy R-ibuprofen; 3-hydroxy S-ibuprofen; 3-hydroxy S-ibuprofen-glucuronide; 3''-hydroxy-lovastatin acid form; 3'-hydroxy-simvastatin-acid form; 3-alpha-iso-pravastatin; 3-hydroxy-acetaminophen; 4-beta-OH-gliclazide; 4-hydroxy-atorvastatin-acid / para-hydroxy-atorvastatin acid; 4-hydroxy-atorvastatin-lactone / para-hydroxy-atorvastatin lactone; 4-OH-midazolam-glucuronide; 4-OH-midazolam; 3-keto-5,6,-dihydroxy-pravastatin; 5,6-epoxy-3-alpha-iso-pravastatin; 5-hydroxy-fluvastatin; 5-hydroxy-fluvastatin-glucuronide; 6-alpha-OH-gliclazide; 6-beta-OH-gliclazide; 6-beta-OH-gliclazide-glucuronide; 6'-beta-carboxy-simvastatin-acid form; 6-epipravastatin; 6'-beta-hydroxy-lovastatin lactone form; 6'-beta-hydroxy-methyl-simvastatin-acid form; 6'-beta-hydroxy simvastatin acid; 6'-exomethylene-lovastatin-acid form; 6'-exomethylene-lovastatin lactone form; 6-hydroxy-fluvastatin; 6-hydroxy-fluvastatin-glucuronide; 7-alpha-OH-gliclazide; 7-beta-OH-gliclazide; 7-beta-OH-gliclazide-glucuronide; 7-hydroxy-3-alpha-iso-pravastatin; Acetaminophen glucuronide; acetaminophen-glutathione-conjugate; AM19 (cyclosporine); AM1A4N (cyclosporine); AM1Ac (cyclosporine); AM1A (cyclosporine); AM1AL (cyclosporine); AM1c4N9 (cyclosporine); AM1c9 (cyclosporine); AM1c (cyclosporine); AM1c-glucuronide (cyclosporine); AM1 (cyclosporine); AM4N9 (cyclosporine); AM4N (cyclosporine); AM9 (cyclosporine); atorvastatin-acid; atorvastatin-lactone; R-carboxy ibuprofen; S-carboxy ibuprofen; S-carboxy ibuprofen glucuronide; carboxy-gliclazide; cerivastatin; cerivastatin-M1; cerivastatin-M23; cerivastatin-M24; cyclosporine; cyclosporine-sulphate; cysteine-conjugate-acetaminophen; deoxy-fluvastatin-dinor; N-desisopropyl-fluvastatin; dehydro-gliclazide; 31-O-Desmethyl,19-Hydroxy,37, 39-Epoxy-tacrolimus; fluvastatin; des-isopropyl-dihydro-fluvastatin-tetranor; des-isopropyl-dihydro-fluvastatin-tetranor-glucuronide; glucuronide-conjugate of 3-methoxy-acetaminophen; Gliclazide; glucuronide-thiomethyl-acetaminophen conjugate; ibuprofen-R; ibuprofen-S; ibuprofen acyl glucuronide; 3'-hydroxy-iso-delta-4',5'-hydroxy acid form of lovastatin; Losartan-E3174/ losartan-M6; Losartan; Losartan-N1-glucuronide; Losartan-M1; Losartan-M2; Losartan-M4 (glucuronide derivative); Losartan-M5; Losartan-N2-glucuronide / Losartan-M7; lovastatin lactone form; Midazolam; Midazolam-glucuronide; acetaminophen-mercapturate-conjugate/N-acetyl-cysteine-acetaminophen; Methyl-hydroxy-gliclazide; N-desmethyl-rosuvastatin; acid metabolite of nifedipine; lactone form of nifedipine; Nitropyridine metabolite of nifedipine; hydroxy metabolite of nifedipine; oxypurinol-1-riboside; oxypurinol-7-riboside; des-isoproylpropionic-acid-fluvastatin; pitavastatin; pitavastatin-lactone; pitavastatin-M3; pravastatin glucuronide; rosuvastatin; rosuvastatin-5S-lactone; sulphate-conjugate-3-methoxy-acetaminophen; simvastatin lactone form; simvastatin dihydroxy acid form; sulphate-conjugate of thiomethyl-acetaminophen; Tacrolimus; taurine conjugate of S-ibuprofen; threo-isomer of fluvastain; trans-lactone-fluvastatin; Torasemide; Torasemide-M1; Torasemide-M3; Torasemide-M5; triol metabolite of pravastatin; thiomethyl-sulphoxide-acetaminophen-glucuronide.

Boundary reactions, extracellular, closed by default: thiomethyl-sulphoxide-acetaminophen-sulphate; 1-alpha,25-dihydroxyvitamin D2; 1,2-diacylglycerol-chylomicron pool; fatty acid-chylomicron pool; 1-acylglycerol-chylomicron pool; 1,2-diacylglycerol-VLDL pool; fatty acid-VLDL pool; 1-acylglycerol-VLDL pool; fatty acid-uptake pool; (13Z)-octadecenoic acid; (7Z)-octadecenoic acid; 7-palmitoleic acid; 8,11-eicosadienoic acid; nonadecylic acid; ximenic acid; bile-PC pool; carbonate; 20-hydroxy-arachidonate; steroids; xenobiotics; 1,2-diacylglycerol-LD-PC pool; N-formyl-L-glutamate; dehydrocholic acid; omega-muricholic acid; taurohyocholic acid; glycohyocholic acid; glycohyodeoxycholic acid; glycodehydrocholic acid; hyocholic acid; tauro-omega-muricholic acid; taurodehydrocholic acid; tauro-hyodeoxycholic acid.

Boundary reactions, extracellular, both ways: TAG-extraction; propanoate; butyrate; valeric acid; hexanoic acid; octanoic acid; decanoic acid; glucose; linoleate; linolenate; phytanic acid; histidine; isoleucine; leucine; lysine; methionine; phenylalanine; threonine; tryptophan; valine; H2O; O2; HDL; LDL; chylomicron remnant; VLDL remnant; LDL remnant; CO2; alanine; asparagine; glutamine; tyrosine; cysteine; arginine; glycine; proline; serine; aspartate; glutamate; Pi; NH3; sulfate; urate; Fe2+; HCO3-; H+; choline; ethanolamine; glycerol; acetate; ornithine; sulfite; methylimidazoleacetic acid; 4-aminobutyrate; dopamine; noradrenaline; 5-hydroxy-L-tryptophan; adrenaline; Fe3+; D-aspartate; D-alanine; ethanol; 5-formyl-THF; H2S; 1-methylnicotinamide; thiamin-P; heme; biotin; biocytin; heparan sulfate proteoglycan; keratan sulfate I; keratan sulfate II (core 2-linked); keratan sulfate II (core 4-linked); chondroitin sulfate A (GalNAc4S-GlcA) proteoglycan; chondroitin sulfate B - dermatan sulfate (IdoA2S-GalNAc4S) proteoglycan; chondroitin sulfate C (GalNAc6S-GlcA) proteoglycan; chondroitin sulfate D (GlcNAc6S-GlcA2S) proteoglycan; chondroitin sulfate E (GalNAc4,6diS-GlcA) proteoglycan; hyaluronate; de-Fuc form of PA6; PA6; n2m2nmasn; sialyl-Tn antigen; estradiol-17beta 3-glucuronide; sarcosine; acetoacetate; pyruvate; (R)-3-hydroxybutanoate; L-lactate; D-lactate; mannose; xylitol; fructose; galactose; ADP-ribose; nicotinate; riboflavin; pyridoxine; pantothenate; folate; retinol; iodide; nitrite; chloride; alpha-tocopherol; alpha-tocotrienol; gamma-tocopherol; ITP; dITP; ascorbate; thiamin; hydrogen-cyanide; homoserine; leukotriene F4; oxalate; lipoic acid; glucosamine; selenate; 2-acetyl-1-alkyl-sn-glycero-3-phosphocholine; citrulline; D-xylose; glycophosphatidylinositol-(GPI)-anchored-protein-precursor; 10-formyl-THF; 10-formyl-THF-glu(7); 13-cis-retinoyl-glucuronide; 24R,25-dihyoxyvitamin D2; 25-hydroxyvitamin D2; calcidiol; 2-hydroxybutyrate; 2-methylcitrate; 3,4-dihydroxyphenylethyleneglycol; L-dopa; cGMP; L-3-amino-isobutanoate; D-3-amino-isobutanoate; 4-hydroxy-debrisoquine; 4-hydroxyphenylacetate; isocaproic-aldehyde; 4-pyridoxate; 5-alpha-dihydrotestosterone; 5-hydroxy-omeprazole; 5-methyl-THF; heptaglutamyl-folate(DHF); heptaglutamyl-folate(THF); L-arabitol; acetaldehyde; acetone; adenine; adenosine; ADP.

Boundary reactions, extracellular, both ways: ADP-ribose-2-phosphate; etiocholan-3alpha-ol-17-one 3-glucuronide; AKG; beta-alanine; aldosterone; AMP; androsterone; androsterone-glucuronide; 20alpha-hydroxy-4-pregnen-3-one; aquacob(III)alamin; L-arabinose; bilirubin-bisglucuronoside; bilirubin; cAMP; beta-carotene; (-)-trans-carveol; cys-gly; cholate; glycocholate; taurocholate; glycochenodeoxycholate; taurochenodeoxycholate; cholesterol; citrate; CMP; CO; creatine; cytosine; L-carnitine; cortisol; corticosterone; cytidine; deoxycytidine; deoxyadenosine; debrisoquin; dehydroascorbic acid; dehydroepiandrosterone sulfate; dihydrofolate; dopamine-3-O-sulfate; deoxyuridine; estradiol-17beta; estrone 3-sulfate; formate; IV3Neu5Ac,III4Fuc-Lc4Cer; fucfucfucgalacglc13galacglcgal14acglcgalgluside heparan sulfate; globoside; (5-L-glutamyl)-L-amino acid; GD1c; GDP; betaine; glycerate; GMP; GP1calpha; GQ1b; GQ1balpha; guanosine; GSSG; GSH; GTP; H2O2; hypoxanthine; IMP; inositol; inosine; cystine; leukotriene B4; leukotriene C4; LTD4; leukotriene E4; limonene; maltose; methanol; L-metanephrine; methylglyoxal; NAD+; NADP+; nicotinamide; NO; norepinephrine sulfate; O2-; hydroxide; omeprazole; phenylacetylglutamine; progesterone; prostaglandin D2; prostaglandin E1; prostaglandin E2; prostaglandin F2alpha; pyridoxamine; pyridoxal; ribitol; retinoate; retinoyl-glucuronide; ribose; (S)-3-sulfolactate; sphinganine-1-phosphate; sphingosine-1-phosphate; serotonin; succinate; sucrose; taurine; thiocyanate; THF; thymine; thymidine; thyroxine; triiodothyronine; testosterone; thiosulfate; thromboxane A2; UDP; UMP; uracil; urea; uridine; vitamin D2; vitamin D3; 12-hydroxydodecanoic acid; galactosylglycerol; XTP; estriol; etiocholanolone; D-ornithine; D-arginine; ADP-glucose; ADP-mannose; creatinine; glucose-1,6-bisphosphate; L-iduronic acid; D-glucitol; orotate; pyridoxal-phosphate; xanthurenate; homovanillate; coproporphyrin I; coproporphyrin III; gpi_sig; dgpi_prot heparan sulfate; dem2emgacpail_prot heparan sulfate; mem2emgacpail_prot heparan sulfate; m3gacpail_prot heparan sulfate; spermine; glycogen; adrenic acid; eicosanoate; arachidonate; ATP; DPA; DHA; 1,2-diacylglycerol-LD-TAG pool.

Boundary reactions, extracellular, both ways: dihomo-gamma-linolenate; omega-3-arachidonic acid; elaidate; Leb Glycolipid; (S)-Glycerate; palmitate; palmitolate; cerotic acid; histamine; margaric acid; lignocerate; gamma-linolenate; 2-lysolecithin pool; 1-acylglycerol-3P pool; nervonic acid; stearate; oleate; PC-LD pool; PE-LD pool; PG-CL pool; Phytanate; PS-LD pool; pentadecylic acid; retinyl-ester; stearidonic acid; TAG-VLDL pool; (9Z,12Z,15Z,18Z,21Z)-TPA; (9Z,12Z,15Z,18Z)-TTA; EPA; myristic acid; cis-vaccenic acid; dGMP; dGTP; DHAP; FAD; formaldehyde; glucose-1-phosphate; 3-keto-beta-D-galactose; lactose-6-phosphate; 3-ketolactose; uroporphyrinogen I; coproporphyrinogen I; GM2; GM1; PRPP; UDP-glucose; CDP; apoA1; MAM00186s; chitobiose; Chenodeoxycholate; taurolithocholate; glycolithocholate; tauroursodeoxycholate; glycoursodeoxycholate; sulfochenodeoxycholate; lithocholate; ursodeoxycholate; sulfoglycolithocholate; sulfotaurolithocholate; reverse triiodthyronine; prostaglandin A1; prostaglandin A2; prostaglandin B2; prostaglandin E3; prostaglandin F1alpha; prostaglandin G2; Cyanosulfurous Acid Anion; Cyanate; 2,3-cyclic-UMP; 3-UMP; hypochlorite; nitryl-chloride; gamma-CEHC-glucuronide; gamma-carboxyethyl-hydroxychroman; ceramide pool; hepoxilin A3; 3-Hydroxy Butyryl Carnitine; 3-Hydroxydodecanoylcarnitine; 3-Hydroxydecanoylcarnitine; 3-Hydroxyhexadecenoylcarnitine; 3-Hydroxyhexadecanoylcarnitine; 3-Hydroxy-Isovaleryl Carnitine; 3-Hydroxyoctadecadienoylcarnitine; 3-Hydroxyoctadecanoyl Carnitine; 3-Hydroxy-Tetradecanoyl Carnitine; 3-Hydroxy Tetradecenoyl-7-Carnitine; 3-Hydroxy Trans7,10-Hexadecadienoyl Carnitine; 3-Hydroxy Trans5,8Tetradecadienoyl Carnitine; Decanoyl Carnitine; Dodecanedioyl Carnitine; Hexadecanedioic Acid Mono-L-Carnitine Ester; O-butanoylcarnitine; Tiglyl Carnitine; Glutaryl Carnitine; Hexanoyl Carnitine; L-octanoylcarnitine; cis-erucic acid; behenic acid; Isovaleryl Carnitine; trans-4-hydroxy-L-proline; carnosine; 3alpha,12alpha-dihydroxy-5beta-cholanate; Glycylsarcosine; Leucylleucine; taurodeoxycholate; FMN; ubiquinone; ubiquinol; 4-hydroxyphenylpyruvate; 3-methyl-2-oxobutyrate; 2-oxo-3-methylvalerate; 4-methyl-2-oxopentanoate; 5-methylthioadenosine; 5-oxoproline; SAH; anthranilate; 2-phospho-D-glycerate; 5-hydroxyindoleacetate; phosphocholine; L-cystathionine; dCMP; dimethylglycine; ethanolamine-phosphate; sn-glycerol-3-PC; glyceraldehyde; guanidinoacetate; homocysteine; isocitrate; 4-hydroxy-2-quinolinecarboxylic acid; L-2-aminoadipate; kynurenine; PEP; quinolinate; xanthosine-5-phosphate; xanthosine; 3-phospho-D-glycerate; 3-hydroxyanthranilate; UDP-glucuronate; 3-hydroxy-L-kynurenine; nicotinate ribonucleotide; orotidine-5-phosphate; sn-glycerol-3-phosphate; argininosuccinate; O-acetylcarnitine; O-propanoylcarnitine; octadecenoylcarnitine(5); stearoylcarnitine; L-palmitoylcarnitine; 8,9-EET.

Boundary reactions, extracellular, both ways: 12(S)-HPETE; 15(S)-HPETE; 15-Keto-Prostaglandin F2A; 2-oxoadipate; 4-hydroxyphenyllactate; 3-hydroxyisobutyrate; hydracrylate; 3-(3-Hydroxy-Phenyl)Propionate Hydroxy Derivative Glucuronide; 3-Methylhistidine; 4-acetamidobutanoate; gamma-butyrobetaine; 5,6-Dihydrouracil; provitamin D3; Acetyl-Glycine; N-acetylornithine; Adipic Acid; SAM; (S)-2-aminobutanoate; 13(S)-HPODE; 5(S)-HETE; prostaglandin J2; lipoxin A4; anandamide; 5,6-EET; 11,12-EET; 14,15-EET; 9(10)-EpOME; 12(13)-EpOME; 6-oxo-prostaglandin F1alpha; beta-hydroxy-beta-methylbutyrate; 3-O-methyldopa; 6-trans-LTB4; 15(S)-HETrE; 15-deoxy-PGD2; androsterone sulfate; 15(S)-HEPE; leukotriene B5; 14,15-DiHETE; cortisone; Dodecanedioic Acid; methylmalonate; Hexadecanediocacid; homogentisate; Homocitrulline; hexanoyl-CoA; linoleic-carnitine; L-pipecolate; (R)-mevalonate; inositol-1-phosphate; L-hydroxylysine; Sebacicacid; Suberic Acid; N6,N6,N6-trimethyl-L-lysine; tetradecenoylcarnitine(5); thromboxane B2; urocanate; 1-Vaccenoyl-Cholesterol, Cholesterol-Ester (18:1, Delta 11); 1-Linoleoyl-Cholesterol, Cholesterol-Ester (18:2, Delta 9, 12); 1-Gamma-Linolenoyl-Cholesterol, Cholesterol-Ester (18:3, Delta 6, 9, 12); Cholesteryl Arachidonate, Cholesterol-Ester (20:4, Delta 5,8,11,14); 1-Timnodnoyl-Cholesterol, Cholesterol-Ester (20:5, Delta 5,8,11,14,17); Cholesteryl Docosahexanoate, Cholesterol-Ester (22:6, Delta 4,7,10,13,16,19); 3-(3-Hydroxy-Phenyl)Propionate; 3-methoxytyramine; 5-aminolevulinate; D-Arabitol; allantoin; cis-gondoic acid; lauric acid; glycolate; phenylacetate; 3-phosphoserine; hippurate; benzoate; P-Cresol; P-Cresol Sulfate; normetanephrine; 16alpha-hydroxyestrone; retinal; maltotetraose; L-Prolinylglycine; dihydrobiopterin; tetrahydrobiopterin; Alanyl-Asparaginyl-Leucine; Alanyl-Glycyl-Lysine; Arginyl-Valyl-Cysteine; Aspartyl-Methionyl-Aspartate; Aspartyl-Valyl-Asparagine; Cystyl-Leucyl-Threonine; Glycyl-Lysyl-Cysteine; Isolecyl-Seryl-Arginine; Methionyl-Methionyl-Isoleucine; Phenylalanyl-Phenylalaninyl-Threonine; Phenylalanyl-Threonyl-Lysine; Prolyl-Histidyl-Tyrosine; Prolyl-Valyl-Glutamine; Seryl-Glycyl-Glutamate; Threonyl-Isoleucyl-Arginine; Tryptophanyl-Glycyl-Valine; Valyl-Arginyl-Glycine; SM pool; L-Homocystine; F1alpha; N-acetylgalactosamine; N-acetylneuraminate; creatine-phosphate; azelaic acid; glycogenin G4G4; 3alpha,7alpha-dihydroxy-5beta-cholestanate; 3alpha,7alpha,12alpha-trihydroxy-5beta-cholestanate; 7-Ketolithocholate; 2-oxobutyrate; D-gluconic acid; fumarate; Glycylproline; malate; PPi; indoleacetate; NH4+; galactitol; glucuronate; putrescine; spermidine; xanthine; 4-hydroxybenzoate; 3,4-dihydroxyphenylacetate; phenylpyruvate; tyramine; 2-hydroxyphenylacetate; lanosterol; vanillylmandelate; glyoxalate; isovalerylglycine; Succinylacetone; 2-Hydroxy-Isovalerate; 2-Methyl-3-Hydroxy-Valerate; 3-Hydroxy-3-Methyl-Glutarate; 3-Hydroxy-Glutarate; 4-Hydroxy-Butyrate; N-acetyl-L-cysteine; 4-coumarate; succinate semialdehyde; 15(R)-HEPE; ecgonine-methyl ester; 12-hydroxy-arachidonate; 18-hydroxy-arachidonate; squalene; 5-guanidino-2-oxopentanoate; 4-androstene-3,17-dione; dehydroepiandrosterone.

Boundary reactions, extracellular, both ways: 5alpha-androstane-3,17-dione; 5alpha-androstane-3alpha,17beta-diol; estrone; 2-hydroxyestrone; 2-methoxyestradiol-17beta; 21-hydroxyallopregnanolone; 11-deoxycortisol; 11-deoxycorticosterone; pregnenolone; allopregnanolone; 17alpha-hydroxyprogesterone; 17alpha-hydroxypregnenolone; 5alpha-pregnane-3,20-dione; pregnenolone sulfate; 17alpha-hydroxypregnenolone sulfate; 24-hydroxycholesterol; 26-hydroxycholesterol; 25-hydroxycholesterol; desmosterol; cholesterol-sulfate; 3-iodo-L-tyrosine; 3,5-diiodo-L-tyrosine; 13-cis-retinoate; 9-cis-retinoate; 2,5-dihydroxybenzoate; 3,4-dihydroxymandelate; formyl-N-acetyl-5-methoxykynurenamine; peroxynitrite; (18R)-HEPE; 5(S)-HEPE; 5,15-DiHETE; 11-dehydro-thromboxane B2; 4-hydroxy-2-nonenal; homocysteine-thiolactone; gamma-glutamyl-cysteine; N8-acetylspermidine; 5-methoxytryptophol; melatonin; 6-hydroxymelatonin; picolinic acid; salsolinol; uroporphyrin I; N-methylhistamine; porphobilinogen; 1,3-diaminopropane; methylamine; propane-1,2-diol; L-xylulose; D-xylulose; malonic-dialdehyde; sphingosine; hexadecenoylcarnitine(9); imidazole-4-acetate; 5-hydroxytryptophol; 5,10-methylene-THF; protoporphyrin; aminoacetone; quinonoid dihydrobiopterin; sphinganine; selenomethionine; N1-acetylspermidine; calcitriol; pristanic acid; 12,13-hydroxyoctadec-9(z)-enoate; 9,10-hydroxyoctadec-12(Z)-enoate; fructose-1,6-bisphosphate; cocaine; 5-amino-2-oxopentanoic acid; apoE; Dopamine 4-O-Sulphate; GD3; glucosylceramide pool; GM3; CMP-N-acetylneuraminate; 3,4-Dihydroxyphenylethanol; PI pool; 12(S)-HHT; Galactosyl Glucosyl Ceramide; GA1; NADH; Ursodeoxycholic acid 3-sulfate; 3'-S-hydroxy-pravastatin; 3'-S-hydroxy-pravastatin-tetranor; acetaminophen/paracetamol; allopurinol; desacyl dehydro-pravastatin; oxypurinol; pravastatin; sulphate-conjugate-acetaminophen; 2-arachidonoylglycerol; TAG-chylomicron pool; (10Z)-heptadecenoic acid; (11Z,14Z)-eicosadienoic acid; (11Z,14Z,17Z)-eicosatrienoic acid; (13Z)-eicosenoic acid; (13Z,16Z)-docosadienoic acid; (7Z)-tetradecenoic acid; 10,13,16,19-docosatetraenoic acid; 10,13,16-docosatriynoic acid; 12,15,18,21-tetracosatetraenoic acid; 13,16,19-docosatrienoic acid; 9-eicosenoic acid; 9-heptadecylenic acid; cis-cetoleic acid; henicosanoic acid; mead acid; physeteric acid; tricosanoic acid; tridecylic acid; retinyl palmitate; biomass; chenodiol; LacCer pool; arachidonate derivatives.